A KEGG organism pathway
Organism: Xanthomonas oryzae pv. oryzae PXO99A (Prokaryotes > Bacteria > other Gammaproteobacteria > Xanthomonas)
Genes are placed on KEGG's reference pathway by orthology. The organism may not use every step.

Reaction sequence 1:
Step 1: beta-D-Glucose 6-phosphate => D-Glucono-1,5-lactone 6-phosphate. beta-D-Glucose 6-phosphate + NADP+ <=> D-Glucono-1,5-lactone 6-phosphate + NADPH + H+ (R02736, EC 1.1.1.363, 1.1.1.49). Catalysed by glucose-6-phosphate 1-dehydrogenase: zwf (PXO_00608), zwf (PXO_02888). Alternatively: beta-D-Glucose 6-phosphate + NAD+ <=> D-Glucono-1,5-lactone 6-phosphate + NADH + H+ (R10907, EC 1.1.1.363). Catalysed by glucose-6-phosphate 1-dehydrogenase: zwf.
Step 2: D-Glucono-1,5-lactone 6-phosphate => 6-Phospho-D-gluconate. D-Glucono-1,5-lactone 6-phosphate + H2O <=> 6-Phospho-D-gluconate (R02035, EC 3.1.1.31). Catalysed by 6-phosphogluconolactonase: pgl (PXO_00610).
Step 3: 6-Phospho-D-gluconate => D-Ribulose 5-phosphate. 6-Phospho-D-gluconate + NADP+ <=> D-Ribulose 5-phosphate + CO2 + NADPH + H+ (R01528, EC 1.1.1.44). Catalysed by 6-phosphogluconate dehydrogenase: gnd (PXO_04301). Alternatively: 6-Phospho-D-gluconate + NAD+ <=> D-Ribulose 5-phosphate + CO2 + NADH + H+ (R10221, EC 1.1.1.343). Catalysed by 6-phosphogluconate dehydrogenase: gnd.
Step 4: D-Ribulose 5-phosphate <=> D-Xylulose 5-phosphate (R01529, EC 5.1.3.1). Catalysed by ribulose-phosphate 3-epimerase: rpe (PXO_04198).
Step 5: From the product of step 3: D-Ribulose 5-phosphate <=> D-Ribose 5-phosphate. D-Ribose 5-phosphate <=> D-Ribulose 5-phosphate (R01056, EC 5.3.1.6). Catalysed by ribose 5-phosphate isomerase A: rpiA (PXO_02384); ribose 5-phosphate isomerase B: PXO_03282.
Step 6: D-Ribose 5-phosphate + D-Xylulose 5-phosphate <=> Sedoheptulose 7-phosphate + D-Glyceraldehyde 3-phosphate. Sedoheptulose 7-phosphate + D-Glyceraldehyde 3-phosphate <=> D-Ribose 5-phosphate + D-Xylulose 5-phosphate (R01641, EC 2.2.1.1). Catalysed by transketolase: tkt (PXO_02341).
Step 7: Sedoheptulose 7-phosphate + D-Glyceraldehyde 3-phosphate <=> D-Erythrose 4-phosphate + D-Fructose 6-phosphate (R08575, EC 2.2.1.2). Catalysed by transaldolase: PXO_04593.
Step 8: D-Erythrose 4-phosphate + D-Xylulose 5-phosphate <=> D-Fructose 6-phosphate + D-Glyceraldehyde 3-phosphate. D-Fructose 6-phosphate + D-Glyceraldehyde 3-phosphate <=> D-Erythrose 4-phosphate + D-Xylulose 5-phosphate (R01067, EC 2.2.1.1). Catalysed by transketolase: tkt.
Step 9: D-Fructose 6-phosphate <=> alpha-D-Glucose 6-phosphate. alpha-D-Glucose 6-phosphate <=> D-Fructose 6-phosphate (R13199, EC 5.3.1.9). Catalysed by glucose-6-phosphate isomerase: pgi (PXO_00687).
Step 10: alpha-D-Glucose 6-phosphate <=> beta-D-Glucose 6-phosphate (R02739, EC 5.3.1.9). Catalysed by glucose-6-phosphate isomerase: pgi.

Reaction sequence 2:
Step 1: alpha-D-Glucose => alpha-D-Glucose 6-phosphate. ATP + alpha-D-Glucose <=> ADP + alpha-D-Glucose 6-phosphate (R01786, EC 2.7.1.2). Catalysed by glucokinase: glk (PXO_00609), glk (PXO_01645).
Step 2: alpha-D-Glucose 6-phosphate <=> D-Fructose 6-phosphate. Reaction R13199 (pgi), as in step 9 of reaction sequence 1.
Step 3: D-Fructose 6-phosphate => D-Fructose 1,6-bisphosphate. ATP + D-Fructose 6-phosphate <=> ADP + D-Fructose 1,6-bisphosphate (R00756, EC 2.7.1.11). Catalysed by ATP-dependent phosphofructokinase / diphosphate-dependent phosphofructokinase: PXO_02589.
Step 4: D-Fructose 1,6-bisphosphate <=> Glycerone phosphate + D-Glyceraldehyde 3-phosphate (R01068, EC 4.1.2.13). Catalysed by fructose-bisphosphate aldolase, class I: PXO_02119.
Step 5: Glycerone phosphate <=> D-Glyceraldehyde 3-phosphate. D-Glyceraldehyde 3-phosphate <=> Glycerone phosphate (R01015, EC 5.3.1.1). Catalysed by triosephosphate isomerase (TIM): tpiA (PXO_01285).
Step 6: D-Glyceraldehyde 3-phosphate <=> 3-Phospho-D-glyceroyl phosphate. D-Glyceraldehyde 3-phosphate + Orthophosphate + NAD+ <=> 3-Phospho-D-glyceroyl phosphate + NADH + H+ (R01061, EC 1.2.1.12). Catalysed by glyceraldehyde 3-phosphate dehydrogenase (phosphorylating): gap (PXO_02308).
Step 7: 3-Phospho-D-glyceroyl phosphate <=> 3-Phospho-D-glycerate. ATP + 3-Phospho-D-glycerate <=> ADP + 3-Phospho-D-glyceroyl phosphate (R01512, EC 2.7.2.3). Catalysed by phosphoglycerate kinase: pgk (PXO_02116).
Step 8: 3-Phospho-D-glycerate <=> 2-Phospho-D-glycerate. 2-Phospho-D-glycerate <=> 3-Phospho-D-glycerate (R01518, EC 5.4.2.11). Catalysed by 2,3-bisphosphoglycerate-dependent phosphoglycerate mutase: PXO_04761.
Step 9: 2-Phospho-D-glycerate <=> Phosphoenolpyruvate. 2-Phospho-D-glycerate <=> Phosphoenolpyruvate + H2O (R00658, EC 4.2.1.11). Catalysed by enolase 1/2/3: eno (PXO_00171).
Step 10: Phosphoenolpyruvate => Pyruvate. ATP + Pyruvate <=> ADP + Phosphoenolpyruvate (R00200, EC 2.7.1.40). Catalysed by pyruvate kinase: pyk (PXO_02118).

Reaction sequence 3:
Step 1: Acetyl-CoA + Oxaloacetate <=> Citrate. Citrate + CoA <=> Acetyl-CoA + H2O + Oxaloacetate (R00351, EC 2.3.3.1, 2.3.3.5). Catalysed by citrate synthase: gltA (PXO_02359); 2-methylcitrate synthase: PXO_02719.
Step 2: Citrate => Isocitrate. Citrate <=> cis-Aconitate + H2O (R01325, EC 4.2.1.3). Catalysed by aconitate hydratase: rpfA (PXO_00064); aconitate hydratase 2 / 2-methylisocitrate dehydratase: acnB (PXO_00061). Then: Isocitrate <=> cis-Aconitate + H2O (R01900, EC 4.2.1.3). Catalysed by aconitate hydratase: rpfA; aconitate hydratase 2 / 2-methylisocitrate dehydratase: acnB. Alternatively: Citrate <=> Isocitrate (R01324, EC 4.2.1.3). Catalysed by aconitate hydratase: rpfA; aconitate hydratase 2 / 2-methylisocitrate dehydratase: acnB.
Step 3: Isocitrate => 2-Oxoglutarate. Isocitrate + NADP+ <=> Oxalosuccinate + NADPH + H+ (R01899, EC 1.1.1.42). Catalysed by isocitrate dehydrogenase: PXO_03994. Then: Oxalosuccinate <=> 2-Oxoglutarate + CO2 (R00268, EC 1.1.1.42). Catalysed by isocitrate dehydrogenase: PXO_03994. Alternatively: Isocitrate + NADP+ <=> 2-Oxoglutarate + CO2 + NADPH + H+ (R00267, EC 1.1.1.42). Catalysed by isocitrate dehydrogenase: PXO_03994. Alternatively: Isocitrate + NAD+ <=> 2-Oxoglutarate + CO2 + NADH + H+ (R00709, EC 1.1.1.41). Catalysed by isocitrate dehydrogenase (NAD+): PXO_02485.
Step 4: 2-Oxoglutarate + Enzyme N6-(lipoyl)lysine => [Dihydrolipoyllysine-residue succinyltransferase] S-succinyldihydrolipoyllysine. 2-Oxoglutarate + Thiamin diphosphate <=> 3-Carboxy-1-hydroxypropyl-ThPP + CO2 (R00621, EC 1.2.4.2). Catalysed by 2-oxoglutarate dehydrogenase E1 component: sucA (PXO_01198). Then: 3-Carboxy-1-hydroxypropyl-ThPP + Enzyme N6-(lipoyl)lysine <=> [Dihydrolipoyllysine-residue succinyltransferase] S-succinyldihydrolipoyllysine + Thiamin diphosphate (R03316, EC 1.2.4.2). Catalysed by 2-oxoglutarate dehydrogenase E1 component: sucA. Alternatively: 2-Oxoglutarate + Enzyme N6-(lipoyl)lysine <=> [Dihydrolipoyllysine-residue succinyltransferase] S-succinyldihydrolipoyllysine + CO2 (R01700, EC 1.2.4.2). Catalysed by 2-oxoglutarate dehydrogenase E1 component: sucA.
Step 5: [Dihydrolipoyllysine-residue succinyltransferase] S-succinyldihydrolipoyllysine => Succinyl-CoA + Enzyme N6-(dihydrolipoyl)lysine. Succinyl-CoA + Enzyme N6-(dihydrolipoyl)lysine <=> CoA + [Dihydrolipoyllysine-residue succinyltransferase] S-succinyldihydrolipoyllysine (R02570, EC 2.3.1.61). Catalysed by 2-oxoglutarate dehydrogenase E2 component (dihydrolipoamide succinyltransferase): sucB (PXO_01197).
Step 6: Enzyme N6-(dihydrolipoyl)lysine => Enzyme N6-(lipoyl)lysine. Enzyme N6-(dihydrolipoyl)lysine + NAD+ <=> Enzyme N6-(lipoyl)lysine + NADH + H+ (R07618, EC 1.8.1.4). Catalysed by dihydrolipoyl dehydrogenase: lpdA (PXO_01196), lpdA (PXO_03103).
Step 7: Succinyl-CoA <=> Succinate. ATP + Succinate + CoA <=> ADP + Orthophosphate + Succinyl-CoA (R00405, EC 6.2.1.5). Catalysed by succinyl-CoA synthetase alpha subunit: PXO_04878; succinyl-CoA synthetase beta subunit: PXO_04879.
Step 8: Succinate <=> Fumarate. Quinone + Succinate <=> Hydroquinone + Fumarate (R02164, EC 1.3.5.1). Catalysed by succinate dehydrogenase flavoprotein subunit: sdhA (PXO_00602); succinate dehydrogenase iron-sulfur subunit: PXO_00600; succinate dehydrogenase cytochrome b subunit: sdhC (PXO_00604); succinate dehydrogenase membrane anchor subunit: sdhD (PXO_00603).
Step 9: Fumarate <=> (S)-Malate. (S)-Malate <=> Fumarate + H2O (R01082, EC 4.2.1.2). Catalysed by fumarate hydratase, class I: PXO_00655; fumarate hydratase, class II: PXO_01214.
Step 10: (S)-Malate <=> Oxaloacetate. (S)-Malate + NAD+ <=> Oxaloacetate + NADH + H+ (R00342, EC 1.1.1.37). Catalysed by malate dehydrogenase: PXO_02545.

Reaction sequence 4:
Step 1: Oxaloacetate + Propanoyl-CoA <=> 2-Methylcitrate. 2-Methylcitrate + CoA <=> Propanoyl-CoA + Oxaloacetate + H2O (R00931, EC 2.3.3.5). Catalysed by 2-methylcitrate synthase: PXO_02719.
Step 2: 2-Methylcitrate => 2-Methyl-trans-aconitate. 2-Methylcitrate <=> 2-Methyl-trans-aconitate + H2O (R11263, EC 4.2.1.117). Catalysed by 2-methylcitrate dehydratase (2-methyl-trans-aconitate forming): acnD (PXO_02721).
Step 3: 2-Methyl-trans-aconitate <=> (Z)-But-2-ene-1,2,3-tricarboxylate (R11264, EC 5.3.3.-). Catalysed by 2-methylaconitate isomerase: prpF (PXO_02726).
Step 4: (Z)-But-2-ene-1,2,3-tricarboxylate <=> (2S,3R)-3-Hydroxybutane-1,2,3-tricarboxylate. (2S,3R)-3-Hydroxybutane-1,2,3-tricarboxylate <=> (Z)-But-2-ene-1,2,3-tricarboxylate + H2O (R04425, EC 4.2.1.99). Catalysed by aconitate hydratase 2 / 2-methylisocitrate dehydratase: acnB; aconitate hydratase A / 2-methylisocitrate dehydratase: rpfA.
Step 5: (2S,3R)-3-Hydroxybutane-1,2,3-tricarboxylate <=> Succinate. (2S,3R)-3-Hydroxybutane-1,2,3-tricarboxylate <=> Pyruvate + Succinate (R00409, EC 4.1.3.30). Catalysed by methylisocitrate lyase: prpB (PXO_02718).
Step 6: Succinate <=> Fumarate. Reaction R02164 (sdhA, PXO_00600, sdhC, sdhD), as in step 8 of reaction sequence 3.
Step 7: Fumarate <=> (S)-Malate. Reaction R01082 (PXO_00655, PXO_01214), as in step 9 of reaction sequence 3.
Step 8: (S)-Malate <=> Oxaloacetate. Reaction R00342 (PXO_02545), as in step 10 of reaction sequence 3.

Reaction sequence 5:
Step 1: beta-D-Glucose 6-phosphate => D-Glucono-1,5-lactone 6-phosphate. Reaction R02736 (zwf), as in step 1 of reaction sequence 1.
Step 2: D-Glucono-1,5-lactone 6-phosphate => 6-Phospho-D-gluconate. Reaction R02035 (pgl), as in step 2 of reaction sequence 1.
Step 3: 6-Phospho-D-gluconate => 2-Dehydro-3-deoxy-6-phospho-D-gluconate. 6-Phospho-D-gluconate <=> 2-Dehydro-3-deoxy-6-phospho-D-gluconate + H2O (R02036, EC 4.2.1.12). Catalysed by phosphogluconate dehydratase: edd (PXO_00611).
Step 4: 2-Dehydro-3-deoxy-6-phospho-D-gluconate <=> D-Glyceraldehyde 3-phosphate + Pyruvate (R05605, EC 4.1.2.14). Catalysed by 2-dehydro-3-deoxyphosphogluconate aldolase / (4S)-4-hydroxy-2-oxoglutarate aldolase: PXO_00612.

Reaction sequence 6:
Step 1: Glycine + Lipoylprotein <=> [Protein]-S8-aminomethyldihydrolipoyllysine + CO2 (R03425, EC 1.4.4.2). Catalysed by glycine cleavage system P protein (glycine dehydrogenase): gcvP (PXO_04482).
Step 2: [Protein]-S8-aminomethyldihydrolipoyllysine + Tetrahydrofolate <=> Dihydrolipoylprotein + 5,10-Methylenetetrahydrofolate + Ammonia (R04125, EC 2.1.2.10). Catalysed by glycine cleavage system T protein (aminomethyltransferase): gcvT (PXO_01654).
Step 3: Dihydrolipoylprotein => Lipoylprotein. Dihydrolipoylprotein + NAD+ <=> Lipoylprotein + NADH + H+ (R03815, EC 1.8.1.4). Catalysed by dihydrolipoyl dehydrogenase: lpdA.
Step 4: From the substrate of step 2: Glycine + Tetrahydrofolate => Ammonia + 5,10-Methylenetetrahydrofolate. Glycine + Tetrahydrofolate + NAD+ <=> 5,10-Methylenetetrahydrofolate + Ammonia + CO2 + NADH + H+ (R01221, EC 1.4.1.27). Catalysed by glycine cleavage system P protein (glycine dehydrogenase): gcvP; dihydrolipoyl dehydrogenase: lpdA; glycine cleavage system T protein (aminomethyltransferase): gcvT; glycine cleavage system H protein: gcvH (PXO_01656).

Reaction sequence 7:
Step 1: 3-Phospho-D-glycerate => 3-Phosphonooxypyruvate. 3-Phospho-D-glycerate + NAD+ <=> 3-Phosphonooxypyruvate + NADH + H+ (R01513, EC 1.1.1.95). Catalysed by D-3-phosphoglycerate dehydrogenase / 2-oxoglutarate reductase: PXO_00852, PXO_03548, PXO_06075.
Step 2: 3-Phosphonooxypyruvate => O-Phospho-L-serine. O-Phospho-L-serine + 2-Oxoglutarate <=> 3-Phosphonooxypyruvate + L-Glutamate (R04173, EC 2.6.1.52). Catalysed by phosphoserine aminotransferase: serC (PXO_00717).
Step 3: O-Phospho-L-serine => L-Serine. O-Phospho-L-serine + H2O <=> L-Serine + Orthophosphate (R00582, EC 3.1.3.3). Catalysed by phosphoserine phosphatase: PXO_02509.

Reaction sequence 8 (genes listed for only part of it):
Step 1: CO2 + D-Ribulose 1,5-bisphosphate => 3-Phospho-D-glycerate. Reaction R00024. No gene is listed for this step.
Step 2: 3-Phospho-D-glycerate <=> 3-Phospho-D-glyceroyl phosphate. Reaction R01512 (pgk), as in step 7 of reaction sequence 2.
Step 3: 3-Phospho-D-glyceroyl phosphate <=> D-Glyceraldehyde 3-phosphate. Reaction R01061 (gap), as in step 6 of reaction sequence 2.
Step 4: D-Glyceraldehyde 3-phosphate <=> Glycerone phosphate. Reaction R01015 (tpiA), as in step 5 of reaction sequence 2.
Step 5: D-Glyceraldehyde 3-phosphate + Glycerone phosphate <=> D-Fructose 1,6-bisphosphate. Reaction R01068 (PXO_02119), as in step 4 of reaction sequence 2.
Step 6: D-Fructose 1,6-bisphosphate => D-Fructose 6-phosphate. D-Fructose 1,6-bisphosphate + H2O <=> D-Fructose 6-phosphate + Orthophosphate (R00762, EC 3.1.3.11). Catalysed by fructose-1,6-bisphosphatase I: fbp (PXO_03469).
Step 7: D-Fructose 6-phosphate + D-Glyceraldehyde 3-phosphate <=> D-Erythrose 4-phosphate + D-Xylulose 5-phosphate. Reaction R01067 (tkt), as in step 8 of reaction sequence 1.
Step 8: D-Erythrose 4-phosphate + Glycerone phosphate => Sedoheptulose 1,7-bisphosphate. Sedoheptulose 1,7-bisphosphate <=> Glycerone phosphate + D-Erythrose 4-phosphate (R01829, EC 4.1.2.13). Catalysed by fructose-bisphosphate aldolase, class I: PXO_02119.
Step 9: From the product of step 7: D-Erythrose 4-phosphate + D-Fructose 6-phosphate <=> Sedoheptulose 7-phosphate + D-Glyceraldehyde 3-phosphate. Reaction R08575 (PXO_04593), as in step 7 of reaction sequence 1.
Step 10: From the product of step 8: Sedoheptulose 1,7-bisphosphate => Sedoheptulose 7-phosphate. Reaction R01845. No gene is listed for this step.
Step 11: Sedoheptulose 7-phosphate + D-Glyceraldehyde 3-phosphate <=> D-Ribose 5-phosphate + D-Xylulose 5-phosphate. Reaction R01641 (tkt), as in step 6 of reaction sequence 1.
Step 12: D-Ribose 5-phosphate <=> D-Ribulose 5-phosphate. Reaction R01056 (rpiA, PXO_03282), as in step 5 of reaction sequence 1.
Step 13: From the product of step 11: D-Xylulose 5-phosphate <=> D-Ribulose 5-phosphate. Reaction R01529 (rpe), as in step 4 of reaction sequence 1.
Step 14: D-Ribulose 5-phosphate => D-Ribulose 1,5-bisphosphate. Reaction R01523. No gene is listed for this step.

Reaction sequence 9 (genes listed for only part of it):
Step 1: Phosphoenolpyruvate => Oxaloacetate. Orthophosphate + Oxaloacetate <=> H2O + Phosphoenolpyruvate + CO2 (R00345, EC 4.1.1.31). Catalysed by phosphoenolpyruvate carboxylase: ppc (PXO_04694).
Step 2: Oxaloacetate <=> (S)-Malate. Reaction R00343. No gene is listed for this step.
Step 3: (S)-Malate <=> Pyruvate + CO2. (S)-Malate + NADP+ <=> Pyruvate + CO2 + NADPH + H+ (R00216, EC 1.1.1.40). Catalysed by malate dehydrogenase (oxaloacetate-decarboxylating)(NADP+): PXO_02395.
Step 4: Pyruvate => Phosphoenolpyruvate. Reaction R00206. No gene is listed for this step.

Further reactions:
- Acetyl-CoA => Malonyl-CoA. ATP + Acetyl-CoA + HCO3- <=> ADP + Orthophosphate + Malonyl-CoA (R00742, EC 6.4.1.2). Catalysed by acetyl-CoA carboxylase, biotin carboxylase subunit: accC (PXO_03004); acetyl-CoA carboxylase carboxyl transferase subunit alpha: accA (PXO_01820); acetyl-CoA carboxylase carboxyl transferase subunit beta: accD (PXO_01273); acetyl-CoA carboxylase biotin carboxyl carrier protein: accB (PXO_03006).
- 3-Hydroxypropionyl-CoA => Propenoyl-CoA. 3-Hydroxypropionyl-CoA <=> Propenoyl-CoA + H2O (R03045, EC 4.2.1.17). Catalysed by 3-hydroxyacyl-CoA dehydrogenase / enoyl-CoA hydratase / 3-hydroxybutyryl-CoA epimerase: PXO_01709.
- (S)-Methylmalonyl-CoA => (R)-Methylmalonyl-CoA. (R)-Methylmalonyl-CoA <=> (S)-Methylmalonyl-CoA (R02765, EC 5.1.99.1). Catalysed by methylmalonyl-CoA/ethylmalonyl-CoA epimerase: PXO_00580.
- Crotonoyl-CoA <=> (S)-3-Hydroxybutanoyl-CoA. (S)-3-Hydroxybutanoyl-CoA <=> Crotonoyl-CoA + H2O (R03026, EC 4.2.1.150, 4.2.1.17). Catalysed by short-chain-enoyl-CoA hydratase: PXO_00780; 3-hydroxyacyl-CoA dehydrogenase / enoyl-CoA hydratase / 3-hydroxybutyryl-CoA epimerase: PXO_01709.
- (S)-3-Hydroxybutanoyl-CoA <=> Acetoacetyl-CoA. (S)-3-Hydroxybutanoyl-CoA + NAD+ <=> Acetoacetyl-CoA + NADH + H+ (R01975, EC 1.1.1.35). Catalysed by 3-hydroxyacyl-CoA dehydrogenase / enoyl-CoA hydratase / 3-hydroxybutyryl-CoA epimerase: PXO_01709; 3-hydroxyacyl-CoA dehydrogenase: PXO_01050, PXO_06116.
- Acetoacetyl-CoA <=> Acetyl-CoA. 2 Acetyl-CoA <=> CoA + Acetoacetyl-CoA (R00238, EC 2.3.1.9). Catalysed by acetyl-CoA C-acetyltransferase: PXO_01744, PXO_04228.
- Pyruvate => Phosphoenolpyruvate. ATP + Pyruvate + H2O <=> AMP + Phosphoenolpyruvate + Orthophosphate (R00199, EC 2.7.9.2). Catalysed by pyruvate, water dikinase: ppsA (PXO_00922).
- Acetoacetyl-CoA <=> (R)-3-Hydroxybutanoyl-CoA. (R)-3-Hydroxybutanoyl-CoA + NADP+ <=> Acetoacetyl-CoA + NADPH + H+ (R01977, EC 1.1.1.36). Catalysed by acetoacetyl-CoA reductase: PXO_00406, PXO_02411.
- (2S)-Ethylmalonyl-CoA <=> (2R)-Ethylmalonyl-CoA (R09979, EC 5.1.99.1). Catalysed by methylmalonyl-CoA/ethylmalonyl-CoA epimerase: PXO_00580.
- Hydrogen peroxide => Oxygen. 2 Hydrogen peroxide <=> Oxygen + 2 H2O (R00009, EC 1.11.1.6). Catalysed by catalase: katE (PXO_02109), PXO_02830, PXO_02864.
- Glycine => L-Serine. 5,10-Methylenetetrahydrofolate + Glycine + H2O <=> Tetrahydrofolate + L-Serine (R00945, EC 2.1.2.1). Catalysed by glycine hydroxymethyltransferase: glyA (PXO_04405).
- Acetate => Acetyl-CoA. ATP + Acetate + CoA <=> AMP + Diphosphate + Acetyl-CoA (R00235, EC 6.2.1.1). Catalysed by acetyl-CoA synthetase: acsA (PXO_03257).
- 10-Formyltetrahydrofolate => 5,10-Methenyltetrahydrofolate. 5,10-Methenyltetrahydrofolate + H2O <=> 10-Formyltetrahydrofolate + H+ (R01655, EC 3.5.4.9). Catalysed by methylenetetrahydrofolate dehydrogenase (NADP+) / methenyltetrahydrofolate cyclohydrolase: folD (PXO_00904).
- 5,10-Methenyltetrahydrofolate => 5,10-Methylenetetrahydrofolate. 5,10-Methylenetetrahydrofolate + NADP+ <=> 5,10-Methenyltetrahydrofolate + NADPH (R01220, EC 1.5.1.5). Catalysed by methylenetetrahydrofolate dehydrogenase (NADP+) / methenyltetrahydrofolate cyclohydrolase: folD.
- 5,10-Methylenetetrahydrofolate => 5-Methyltetrahydrofolate. 5-Methyltetrahydrofolate + NAD+ <=> 5,10-Methylenetetrahydrofolate + NADH + H+ (R07168, EC 1.5.1.54). Catalysed by methylenetetrahydrofolate reductase (NADH): PXO_03761, metF (PXO_04353).
- 3-Oxopropanoate => Acetyl-CoA. 3-Oxopropanoate + CoA + NAD+ <=> Acetyl-CoA + CO2 + NADH + H+ (R00705, EC 1.2.1.18, 1.2.1.27). Catalysed by malonate-semialdehyde dehydrogenase (acetylating) / methylmalonate-semialdehyde dehydrogenase: mmsA (PXO_01703).
- 3-Oxopropanoate => Acetyl-CoA. 3-Oxopropanoate + CoA + NADP+ <=> Acetyl-CoA + CO2 + NADPH + H+ (R00706, EC 1.2.1.18). Catalysed by malonate-semialdehyde dehydrogenase (acetylating) / methylmalonate-semialdehyde dehydrogenase: mmsA.
- 2-Dehydro-3-deoxy-D-gluconate => 2-Dehydro-3-deoxy-6-phospho-D-gluconate. ATP + 2-Dehydro-3-deoxy-D-gluconate <=> ADP + 2-Dehydro-3-deoxy-6-phospho-D-gluconate (R01541, EC 2.7.1.45). Catalysed by 2-dehydro-3-deoxygluconokinase: PXO_03455.
- O-Acetyl-L-serine + Hydrogen sulfide => L-Cysteine. O-Acetyl-L-serine + Hydrogen sulfide <=> L-Cysteine + Acetate (R00897, EC 2.5.1.47). Catalysed by cysteine synthase: cysK (PXO_02123), PXO_03134.
- D-Ribose 5-phosphate <=> 5-Phospho-alpha-D-ribose 1-diphosphate. ATP + D-Ribose 5-phosphate <=> AMP + 5-Phospho-alpha-D-ribose 1-diphosphate (R01049, EC 2.7.6.1). Catalysed by ribose-phosphate pyrophosphokinase: PXO_04542.
- Pyruvate => Acetyl-CoA. Pyruvate + CoA + NAD+ <=> Acetyl-CoA + CO2 + NADH + H+ (R00209, EC 1.2.1.104). Catalysed by pyruvate dehydrogenase E1 component: PXO_03930; dihydrolipoyl dehydrogenase: lpdA; pyruvate dehydrogenase E2 component (dihydrolipoyllysine-residue acetyltransferase): aceF (PXO_03101).
- Crotonoyl-CoA => Butanoyl-CoA. Butanoyl-CoA + NAD+ <=> Crotonoyl-CoA + NADH + H+ (R01171, EC 1.3.1.44). Catalysed by enoyl-[acyl-carrier protein] reductase / trans-2-enoyl-CoA reductase (NAD+): PXO_03458.
- 2-Oxoglutarate => Succinyl-CoA. 2-Oxoglutarate + CoA + NAD+ <=> Succinyl-CoA + CO2 + NADH + H+ (R08549, EC 1.2.1.105). Catalysed by 2-oxoglutarate dehydrogenase E1 component: sucA; dihydrolipoyl dehydrogenase: lpdA; 2-oxoglutarate dehydrogenase E2 component (dihydrolipoamide succinyltransferase): sucB.
- alpha-D-Glucose 6-phosphate <=> beta-D-Fructose 6-phosphate (R02740, EC 5.3.1.9). Catalysed by glucose-6-phosphate isomerase: pgi.
- L-Serine => Ammonia + Pyruvate. L-Serine <=> Pyruvate + Ammonia (R00220, EC 4.3.1.17, 4.3.1.19). Catalysed by L-serine dehydratase: sdaA (PXO_01684); threonine dehydratase: PXO_02608, PXO_03634.
- D-Gluconic acid => 6-Phospho-D-gluconate. ATP + D-Gluconic acid <=> ADP + 6-Phospho-D-gluconate (R01737, EC 2.7.1.12). Catalysed by gluconokinase: aroK (PXO_02747).
- Formaldehyde => Formate. S-Formylglutathione + H2O <=> Formate + Glutathione (R00527, EC 3.1.2.12). Catalysed by S-formylglutathione hydrolase: fghA (PXO_04413).
- Formaldehyde => Formate. Glutathione + Formaldehyde <=> S-(Hydroxymethyl)glutathione (R06982, EC 4.4.1.22). Catalysed by S-(hydroxymethyl)glutathione synthase: PXO_04414.
- Formaldehyde => Formate. S-(Hydroxymethyl)glutathione + NAD+ <=> S-Formylglutathione + NADH + H+ (R06983, EC 1.1.1.284). Catalysed by S-(hydroxymethyl)glutathione dehydrogenase / alcohol dehydrogenase: PXO_04416.
- D-Glucono-1,5-lactone => D-Gluconic acid. D-Glucono-1,5-lactone + H2O <=> D-Gluconic acid (R01519, EC 3.1.1.17). Catalysed by gluconolactonase: PXO_03689.

The pathway described above: Carbon metabolism - Xanthomonas oryzae pv. oryzae PXO99A
KEGG pathway xop01200
Class: Pathway map

Carbon metabolism is the most basic aspect of life. This map presents an overall view of central carbon metabolism, where the number of carbons is shown for each compound denoted by a circle, excluding a cofactor (CoA, CoM, THF, or THMPT) that is replaced by an asterisk. The map contains carbon utilization pathways of glycolysis (map00010), pentose phosphate pathway (map00030), and citrate cycle (map00020), and six known carbon fixation pathways (map00710 and map00720) as well as some pathways of methane metabolism (map00680). The six carbon fixation pathways are: (1) reductive pentose phosphate cycle (Calvin cycle) in plants and cyanobacteria that perform oxygenic photosynthesis, (2) reductive citrate cycle in photosynthetic green sulfur bacteria and some chemolithoautotrophs, (3) 3-hydroxypropionate bi-cycle in photosynthetic green nonsulfur bacteria, two variants of 4-hydroxybutyrate pathways in Crenarchaeota called (4) hydroxypropionate-hydroxybutyrate cycle and (5) dicarboxylate-hydroxybutyrate cycle, and (6) reductive acetyl-CoA pathway in methanogenic bacteria.

Modules complete in this genome:
- Serine biosynthesis, glycerate-3P => serine (M00020)
- Citrate cycle, first carbon oxidation, oxaloacetate => 2-oxoglutarate (M00010)
- Citrate cycle, second carbon oxidation, 2-oxoglutarate => oxaloacetate (M00011)
- Glycolysis, core module involving three-carbon compounds (M00002)
- Pentose phosphate pathway (Pentose phosphate cycle) (M00004)
- PRPP biosynthesis, ribose-5P => PRPP (M00005)
- Pentose phosphate pathway, oxidative phase, glucose-6P => ribulose-5P (M00006)
- Glycolysis (Embden-Meyerhof pathway), glucose => pyruvate (M00001)
- Pentose phosphate pathway, non-oxidative phase, fructose-6P => ribose-5P (M00007)
- Entner-Doudoroff pathway, glucose-6P => glyceraldehyde-3P + pyruvate (M00008)
- Citrate cycle (TCA cycle, Krebs cycle) (M00009)
- Glycine cleavage system (M00621)
- CAM (Crassulacean acid metabolism), dark (M00168)
- Pyruvate oxidation, pyruvate => acetyl-CoA (M00307)
- Methylcitrate cycle (M00982)
